cleanWorkspace (franciscozorrilla/Chalmers-iGEM2018): Glycolysis/Gluconeogenesis
Organism: an organism or community that the file does not name
17 reactions.

- D-Glycerate 2-phosphate ⇌ H2O + Phosphoenolpyruvate in the system. enolase (EC 4.2.1.11), no gene assigned.
- ADP + Phosphoenolpyruvate → ATP + Pyruvate in the system. pyruvate kinase (EC 2.7.1.40), no gene assigned.
- CoA + NAD+ + Pyruvate → Acetyl-CoA + CO2 + NADH in the system. pyruvate dehydrogenase (EC 1.2.1, 1.2.1.51, 1.2.4.1), no gene assigned.
- D-Glycerate 2-phosphate ⇌ 3-Phospho-D-glycerate in the system. phosphoglycerate mutase (EC 5.4.2.1, 5.4.2.11, 5.4.2.12), no gene assigned.
- 3-Phospho-D-glyceroyl phosphate + ADP ⇌ 3-Phospho-D-glycerate + ATP in the system. phosphoglycerate kinase (EC 2.7.2.3), no gene assigned.
- ATP + D-Glucose → ADP + D-Glucose 6-phosphate in the system. hexokinase (D-glucose:ATP) (EC 2.7.1.1, 2.7.1.2), no gene assigned.
- D-Fructose 6-phosphate ⇌ D-Glucose 6-phosphate in the system. glucose-6-phosphate isomerase (EC 5.3.1.9), no gene assigned.
- D-Fructose 6-phosphate ⇌ Dihydroxyacetone + Glyceraldehyde 3-phosphate in the system. fructose 6-phosphate aldolase (EC 4.1.2), no gene assigned.
- D-Fructose 1,6-bisphosphate ⇌ Dihydroxyacetone phosphate + Glyceraldehyde 3-phosphate in the system. fructose-bisphosphate aldolase (EC 4.1.2.13), no gene assigned.
- Dihydroxyacetone phosphate ⇌ Glyceraldehyde 3-phosphate in the system. triose-phosphate isomerase (EC 5.3.1.1), no gene assigned.
- Glyceraldehyde 3-phosphate + NAD+ + Phosphate ⇌ 3-Phospho-D-glyceroyl phosphate + NADH in the system. glyceraldehyde-3-phosphate dehydrogenase (EC 1.2.1.12, 1.2.1.59), no gene assigned.
- glycogen → branching glycogen in the system. 1,4-alpha-glucan branching enzyme (glycogen bglycogen) (EC 2.4.1.18), no gene assigned.
- branching glycogen + Phosphate → D-Glucose 1-phosphate in the system. glycogen phosphorylase (EC 2.4.1.1), no gene assigned.
- branching glycogen → glycogen in the system. glycogen debranching enzyme (bglycogen  glycogen) (EC 2.4.1.18), no gene assigned.
- glycogen + Phosphate → D-Glucose 1-phosphate in the system. glycogen phosphorylase, no gene assigned.
- ATP + D-Fructose 6-phosphate → ADP + D-Fructose 1,6-bisphosphate in the system. phosphofructokinase (EC 2.7.1.11), no gene assigned.
- D-Fructose 1,6-bisphosphate + H2O → D-Fructose 6-phosphate + Phosphate in the system. fructose-bisphosphatase (EC 3.1.3.11), no gene assigned.